S45_minglc_871_04-11-2021 (andreas-wagner-uzh/community-assembly-2022): Methane metabolism
Organism: an organism or community that the file does not name
6 reactions.
The model file names no subsystems; reactions are grouped by the subsystem or pathway that their identifiers have in BiGG, VMH, KEGG or MetaCyc, so a group may be only a fragment of its pathway.

reaction | equation | compartment | EC | gene rule | PMID
R00605: methanol:NAD+ oxidoreductase | NAD + meoh ⇌ NADH + Formaldehyde + H+ | cytosol | - | - | -
R08058: rxn07847 | Formaldehyde + H4MPT → H2O + 5,10-Methylenetetrahydromethanopterin | cytosol | - | - | -
R08060: rxn07849 | H2O + Formylmethanofuran → for + Methanofuran | cytosol | - | - | -
R05339: rxn03644 | D-arabino-6-Phospho-hex-3-ulose ⇌ D-fructose-6-phosphate | cytosol | - | - | -
R07476: (2R)-O-phospho-3-sulfolactate sulfo-lyase | (2R)-Phosphosulfolactate ⇌ Phosphoenolpyruvate + Sulfite | cytosol | - | - | -
R03464: 5,10-Methenyltetrahydromethanopterin 10-hydrolase (decyclizing) | H2O + 5,10-Methenyltetrahydromethanopterin ⇌ H+ + 5-Formyl-H4MPT | cytosol | - | - | -